Valine, leucine and isoleucine biosynthesis - Chlamydia psittaci C19/98
KEGG pathway chc00290
Organism: Chlamydia psittaci C19/98 (Prokaryotes > Bacteria > Chlamydiota > Chlamydia)
The steps and any description are KEGG's general ones. This genome's genes are matched to them by orthology.
Class: Metabolism > Amino acid metabolism

[Reactions]
  3-Methyl-2-oxobutanoic acid => L-Valine. L-Valine + H2O + NAD+ <=> 3-Methyl-2-oxobutanoic acid + Ammonia + NADH + H+ (R01434, EC 1.4.1.9). Catalysed by leucine dehydrogenase: CPS0C_0914.
  (S)-3-Methyl-2-oxopentanoic acid => L-Isoleucine. L-Isoleucine + NAD+ + H2O <=> (S)-3-Methyl-2-oxopentanoic acid + Ammonia + NADH + H+ (R02196, EC 1.4.1.9). Catalysed by leucine dehydrogenase: CPS0C_0914.
  L-Leucine <=> 4-Methyl-2-oxopentanoate. L-Leucine + H2O + NAD+ <=> 4-Methyl-2-oxopentanoate + Ammonia + NADH + H+ (R01088, EC 1.4.1.9). Catalysed by leucine dehydrogenase: CPS0C_0914.
